Model Exported from COBRA Toolbox (Chao-NNU/Pan-genome-sacle-metabolic-model-of-Aspergillus): Reactions with no subsystem (part 5 of 6)
Organism: Aspergillus fumigatus
1195 reactions and 528 genes.

reaction | equation | compartment | EC | gene rule | PMID
long-chain-fatty-acid:CoA ligase (AMP-forming) (6.2.1.3) | (9Z)-oleate + ATP(4-) + coenzyme A(4-) -> (9Z)-oleoyl-CoA + AMP(2-) + H+ + diphosphate(3-) | peroxisome | 6.2.1.3 | KAH1718592.1 or KAH1716528.1 | -
oleoyl-CoA hydrolase (3.1.2.2|3.1.2.20) | (9Z)-oleoyl-CoA + H2O -> (9Z)-oleate + coenzyme A(4-) | peroxisome | 3.1.2.2, 3.1.2.20 | KAH1728561.1 | -
long-chain-fatty-acid:CoA ligase (AMP-forming) (6.2.1.3) | ATP(4-) + coenzyme A(4-) + decanoate -> AMP(2-) + decanoyl-CoA + diphosphate(3-) | peroxisome | 6.2.1.3 | KAH1718592.1 or KAH1716528.1 | -
acyl-CoA oxidase (1.3.3.6) | decanoyl-CoA + dioxygen -> (2E)-decenoyl-CoA + hydrogen peroxide | peroxisome | 1.3.3.6 | KAH1715486.1 | -
enoyl-CoA hydratase (4.2.1.17|4.2.1.74) | (2E)-decenoyl-CoA + H2O -> (R)-3-hydroxy-decanoyl-CoA | peroxisome | 4.2.1.17, 4.2.1.74, 1.1.1.35, 2.3.1.16 | KAH1716613.1 or KAH1732936.1 or KAH1720224.1 or KAH1727623.1 | -
Delta3-Delta2-enoyl-CoA isomerase (5.3.3.8) | (3E)-decenoyl-CoA <-> (2E)-decenoyl-CoA | peroxisome | 5.3.3.8 | KAH1733375.1 | -
long-chain-fatty-acid:CoA ligase (AMP-forming) (6.2.1.3) | ATP(4-) + coenzyme A(4-) + dodecanoate -> AMP(2-) + dodecanoyl-CoA + diphosphate(3-) | peroxisome | 6.2.1.3 | KAH1718592.1 or KAH1716528.1 | -
acyl-CoA oxidase (1.3.3.6)_1_1_1_1_1_1_1_1_1_1_1_1_1_1_1_1_1_1_1_1_0_0_0_0_0 | dodecanoyl-CoA + dioxygen -> (2E)-dodecenoyl-CoA + hydrogen peroxide + 2 H+ | peroxisome | 1.3.3.6 | KAH1715486.1 | -
acyl-CoA hydrolase (3.1.2.2|3.1.2.20) | dodecanoyl-CoA + H2O -> coenzyme A(4-) + dodecanoate + H+ | peroxisome | 3.1.2.2, 3.1.2.19, 3.1.2.20 | KAH1728561.1 | -
long-chain-fatty-acid:CoA ligase (AMP-forming) (6.2.1.3) | ATP(4-) + coenzyme A(4-) + tridecanoate -> AMP(2-) + diphosphate(3-) + tridecanoyl-CoA | peroxisome | 6.2.1.3 | KAH1718592.1 or KAH1716528.1 | -
acyl-CoA hydrolase (3.1.2.2|3.1.2.20) | H2O + tridecanoyl-CoA -> coenzyme A(4-) + H+ + tridecanoate | peroxisome | 3.1.2.2, 3.1.2.20 | KAH1728561.1 | -
long-chain-fatty-acid:CoA ligase (AMP-forming) (6.2.1.3) | ATP(4-) + coenzyme A(4-) + tetradecanoate -> AMP(2-) + diphosphate(3-) + myristoyl-CoA(4-) | peroxisome | 6.2.1.3 | KAH1718592.1 or KAH1716528.1 | -
long-chain fatty-acyl-CoA hydrolase (3.1.2.2|3.1.2.20) | H2O + myristoyl-CoA(4-) -> coenzyme A(4-) + H+ + tetradecanoate | peroxisome | 3.1.2.2, 3.1.2.20 | KAH1728561.1 | -
long-chain-fatty-acid---CoA ligase (6.2.1.3) | ATP(4-) + coenzyme A(4-) + palmitate -> AMP(2-) + palmitoyl-CoA(4-) + diphosphate(3-) | peroxisome | 6.2.1.3 | KAH1718592.1 or KAH1716528.1 | -
long-chain-fatty-acid---CoA ligase (6.2.1.3) | (9Z)-hexadecenoate + ATP(4-) + coenzyme A(4-) -> (9Z)-palmitoleoyl-CoA + AMP(2-) + diphosphate(3-) | peroxisome | 6.2.1.3 | KAH1718592.1 or KAH1716528.1 | -
palmitoyl-CoA hydrolase (3.1.2.2|3.1.2.20) | (9Z)-palmitoleoyl-CoA + H2O -> (9Z)-hexadecenoate + coenzyme A(4-) + H+ | peroxisome | 3.1.2.2, 3.1.2.20 | KAH1728561.1 | -
long-chain-fatty-acid---CoA ligase (6.2.1.3) | ATP(4-) + coenzyme A(4-) + H+ + stearate -> AMP(2-) + diphosphate(3-) + stearoyl-CoA(4-) | peroxisome | 6.2.1.3 | KAH1718592.1 or KAH1716528.1 | -
stearoyl-CoA hydrolase (3.1.2.2|3.1.2.20) | H2O + stearoyl-CoA(4-) -> coenzyme A(4-) + 2 H+ + stearate | peroxisome | 3.1.2.2, 3.1.2.20 | KAH1728561.1 | -
long-chain-fatty-acid---CoA ligase (6.2.1.3) | ATP(4-) + coenzyme A(4-) + cerotate -> AMP(2-) + hexacosanoyl-CoA + diphosphate(3-) | peroxisome | 6.2.1.3 | KAH1718592.1 or KAH1716528.1 | -
acyl-CoA oxidase (1.3.3.6) | hexacosanoyl-CoA + dioxygen -> (2E)-hexacosenoyl-CoA + hydrogen peroxide | peroxisome | 1.3.3.6 | KAH1715486.1 | -
enoyl-CoA hydratase (4.2.1.17|4.2.1.74) | (2E)-hexacosenoyl-CoA + H2O -> (R)-3-hydroxy-hexacosanoyl-CoA | peroxisome | 4.2.1.17, 4.2.1.74, 1.1.1.35, 2.3.1.16 | KAH1716613.1 or KAH1732936.1 or KAH1720224.1 or KAH1727623.1 | -
long-chain-fatty-acid---CoA ligase (6.2.1.3) | ATP(4-) + coenzyme A(4-) + octanoate -> AMP(2-) + octanoyl-CoA(4-) + diphosphate(3-) | peroxisome | 6.2.1.3 | KAH1718592.1 or KAH1716528.1 | -
acyl-CoA oxidase (1.3.3.6) | dioxygen + octanoyl-CoA(4-) -> (2E)-octenoyl-CoA + hydrogen peroxide | peroxisome | 1.3.3.6 | KAH1715486.1 | -
enoyl-CoA hydratase (4.2.1.17|4.2.1.74) | (2E)-octenoyl-CoA + H2O + 2 H+ -> (R)-3-hydroxy-octanoyl-CoA | peroxisome | 4.2.1.17, 4.2.1.74, 1.1.1.35, 2.3.1.16 | KAH1716613.1 or KAH1732936.1 or KAH1720224.1 or KAH1727623.1 | -
3-hydroxyacyl-CoA dehydrogenase (1.1.1.35|1.1.1.211) | (R)-3-hydroxy-octanoyl-CoA + NAD(1-) -> 3-oxo-octanoyl-CoA + 3 H+ + NADH(2-) | peroxisome | 1.1.1.35, 1.1.1.211, 2.3.1.16 | KAH1716613.1 or KAH1732936.1 or KAH1720224.1 or KAH1727623.1 | -
3-ketoacyl-CoA thiolase (2.3.1.16) | 3-oxo-octanoyl-CoA + coenzyme A(4-) -> acetyl-CoA(4-) + hexanoyl-CoA(4-) | peroxisome | 2.3.1.16 | KAH1716613.1 or KAH1732936.1 or KAH1720224.1 or KAH1727623.1 | -
acyl-CoA hydrolase (3.1.2.2|3.1.2.20) | H2O + hexanoyl-CoA(4-) -> coenzyme A(4-) + H+ + hexanoate | peroxisome | 3.1.2.2, 3.1.2.20 | KAH1728561.1 | -
Acetate:CoA ligase (AMP-forming) (6.2.1.1) | acetate + ATP(4-) + coenzyme A(4-) -> acetyl-CoA(4-) + AMP(2-) + diphosphate(3-) | peroxisome | - | KAH1732946.1 | -
3-ketoacyl-CoA thiolase (2.3.1.16) | 3-oxo-(9Z,12Z)-Linoleoyl-CoA + coenzyme A(4-) -> (7Z,10Z)-hexadecadienoyl-CoA + acetyl-CoA(4-) | peroxisome | 2.3.1.16 | KAH1716613.1 or KAH1732936.1 or KAH1720224.1 or KAH1727623.1 | -
acyl-CoA oxidase (1.3.3.6) | (7Z,10Z)-hexadecadienoyl-CoA + dioxygen -> (2E,7Z,10Z)-hexadecatrienoyl-CoA + hydrogen peroxide + 2 H+ | peroxisome | 1.3.3.6 | KAH1715486.1 | -
enoyl-CoA hydratase (4.2.1.17|4.2.1.74) | (2E,7Z,10Z)-hexadecatrienoyl-CoA + H2O -> (R)-3-hydroxy-(7Z,10Z)-hexadecadienoyl-CoA | peroxisome | 4.2.1.17, 4.2.1.74, 1.1.1.35, 2.3.1.16 | KAH1716613.1 or KAH1732936.1 or KAH1720224.1 or KAH1727623.1 | -
3-hydroxyacyl-CoA dehydrogenase (1.1.1.35|1.1.1.211) | (R)-3-hydroxy-(7Z,10Z)-hexadecadienoyl-CoA + NAD(1-) -> 3-oxo-(7Z,10Z)-hexadecadienoyl-CoA + H+ + NADH(2-) | peroxisome | 1.1.1.35, 1.1.1.211, 2.3.1.16 | KAH1716613.1 or KAH1732936.1 or KAH1720224.1 or KAH1727623.1 | -
3-ketoacyl-CoA thiolase (2.3.1.16) | 3-oxo-(7Z,10Z)-hexadecadienoyl-CoA + coenzyme A(4-) -> (5Z,8Z)-tetradecadienoyl-CoA + acetyl-CoA(4-) | peroxisome | 2.3.1.16 | KAH1716613.1 or KAH1732936.1 or KAH1720224.1 or KAH1727623.1 | -
acyl-CoA oxidase (1.3.3.6) | (5Z,8Z)-tetradecadienoyl-CoA + dioxygen -> (2E,5Z,8Z)-tetradecatrienoyl-CoA + hydrogen peroxide + 2 H+ | peroxisome | 1.3.3.6 | KAH1715486.1 | -
Delta3-Delta2-enoyl-CoA isomerase (5.3.3.8) | (2E,5Z,8Z)-tetradecatrienoyl-CoA <-> (3E,5Z,8Z)-tetradecatrienoyl-CoA | peroxisome | 5.3.3.8 | KAH1733375.1 | -
Delta3-Delta2-enoyl-CoA isomerase (5.3.3.8) | (3E,5Z,8Z)-tetradecatrienoyl-CoA <-> (2E,4Z,8Z)-tetradecatrienoyl-CoA | peroxisome | 5.3.3.8 | KAH1733375.1 | -
2.4-dienoyl-CoA reductase (NADPH) (1.3.1.34) | (2E,4Z,8Z)-tetradecatrienoyl-CoA + H+ + NADPH(4-) -> (3E,8Z)-tetradecadienoyl-CoA + NADP(3-) | peroxisome | 1.3.1.34 | KAH1729070.1 | -
Delta3-Delta2-enoyl-CoA isomerase (5.3.3.8) | (3E,8Z)-tetradecadienoyl-CoA <-> (2E,8Z)-tetradecadienoyl-CoA | peroxisome | 5.3.3.8 | KAH1733375.1 | -
enoyl-CoA hydratase (4.2.1.17|4.2.1.74) | (2E,8Z)-tetradecadienoyl-CoA + H2O -> (R)-3-hydroxy-(8Z)-tetradecenoyl-CoA | peroxisome | 4.2.1.17, 4.2.1.74, 1.1.1.35, 2.3.1.16 | KAH1716613.1 or KAH1732936.1 or KAH1720224.1 or KAH1727623.1 | -
3-hydroxyacyl-CoA dehydrogenase (1.1.1.35|1.1.1.211) | (R)-3-hydroxy-(8Z)-tetradecenoyl-CoA + NAD(1-) -> 3-oxo-(8Z)-tetradecenoyl-CoA + H+ + NADH(2-) | peroxisome | 1.1.1.35, 1.1.1.211, 2.3.1.16 | KAH1716613.1 or KAH1732936.1 or KAH1720224.1 or KAH1727623.1 | -
3-ketoacyl-CoA thiolase (2.3.1.16) | 3-oxo-(8Z)-tetradecenoyl-CoA + coenzyme A(4-) -> (6Z)-dodecenoyl-CoA + acetyl-CoA(4-) | peroxisome | 2.3.1.16 | KAH1716613.1 or KAH1732936.1 or KAH1720224.1 or KAH1727623.1 | -
acyl-CoA oxidase (1.3.3.6) | (6Z)-dodecenoyl-CoA + 2 H+ + dioxygen -> (2E,6Z)-dodecadienoyl-CoA + hydrogen peroxide | peroxisome | 1.3.3.6 | KAH1715486.1 | -
enoyl-CoA hydratase (4.2.1.17|4.2.1.74) | (2E,6Z)-dodecadienoyl-CoA + H2O -> (R)-3-hydroxy-(6Z)-dodecenoyl-CoA | peroxisome | 4.2.1.17, 4.2.1.74, 1.1.1.35, 2.3.1.16 | KAH1716613.1 or KAH1732936.1 or KAH1720224.1 or KAH1727623.1 | -
3-hydroxyacyl-CoA dehydrogenase (1.1.1.35|1.1.1.211) | (R)-3-hydroxy-(6Z)-dodecenoyl-CoA + NAD(1-) -> 3-oxo-(6Z)-dodecenoyl-CoA + H+ + NADH(2-) | peroxisome | 1.1.1.35, 1.1.1.211, 2.3.1.16 | KAH1716613.1 or KAH1732936.1 or KAH1720224.1 or KAH1727623.1 | -
3-ketoacyl-CoA thiolase (2.3.1.16) | 3-oxo-(6Z)-dodecenoyl-CoA + coenzyme A(4-) -> (4Z)-decenoyl-CoA + acetyl-CoA(4-) | peroxisome | 2.3.1.16 | KAH1716613.1 or KAH1732936.1 or KAH1720224.1 or KAH1727623.1 | -
acyl-CoA oxidase (1.3.3.6) | (4Z)-decenoyl-CoA + dioxygen -> (2E,4Z)-decadienoyl-CoA + hydrogen peroxide | peroxisome | 1.3.3.6 | KAH1715486.1 | -
2.4-dienoyl-CoA reductase (NADPH) (1.3.1.34) | (2E,4Z)-decadienoyl-CoA + H+ + NADPH(4-) -> (3E)-decenoyl-CoA + NADP(3-) | peroxisome | 1.3.1.34 | KAH1729070.1 | -
Isocitrate:NADP+ oxidoreductase (decarboxylating) (1.1.1.42) | isocitric acid + NADP(3-) -> 2-oxoglutarate + CO2 + NADPH(4-) | peroxisome | 1.1.1.42 | KAH1721586.1 | -
L-glutamate:NADP+ oxidoreductase (deaminating) (1.4.1.3|1.4.1.4|1.4.1.13) | 2-oxoglutarate + H+ + NADPH(4-) + ammonium -> L-glutamate + H2O + NADP(3-) | peroxisome | - | KAH1721428.1 | -
L-glutamate:NAD+ oxidoreductase (deaminating) (1.4.1.2|1.4.1.3) | L-glutamate + H2O + NAD(1-) -> 2-oxoglutarate + H+ + NADH(2-) + ammonium | peroxisome | - | KAH1723848.1 | -
(S)-Malate:NADP+ oxidoreductase(oxaloacetate-decarboxylating) (1.1.1.40) | (S)-malate + NADP(3-) -> CO2 + NADPH(4-) + pyruvate | peroxisome | - | KAH1714089.1 | -
4-Hydroxyphenylacetaldehyde:NADP+ oxidoreductase (1.2.1.5) | (4-hydroxyphenyl)acetate + 2 H+ + NADPH(4-) -> (4-hydroxyphenyl)acetaldehyde + H2O + NADP(3-) | peroxisome | - | KAH1720995.1 or KAH1715747.1 or KAH1720658.1 or KAH1717343.1 or KAH1716511.1 | -
4-Hydroxyphenylacetaldehyde:NAD+ oxidoreductase (1.2.1.5|1.2.1.29|1.2.1.53) | (4-hydroxyphenyl)acetaldehyde + H2O + NAD(1-) -> (4-hydroxyphenyl)acetate + 2 H+ + NADH(2-) | peroxisome | - | KAH1720995.1 or KAH1715747.1 or KAH1720658.1 or KAH1717343.1 or KAH1716511.1 | -
Acetaldehyde:NADP+ oxidoreductase(1.2.1.4|1.2.1.5|1.2.1.-) | acetaldehyde + H2O + NADP(3-) -> acetate + 2 H+ + NADPH(4-) | peroxisome | - | KAH1720995.1 or KAH1715747.1 or KAH1720658.1 or KAH1717343.1 or KAH1716511.1 | -
Aldehyde:NADP+ oxidoreductase (1.2.1.5) | 2 H+ + NADPH(4-) + phenylacetate -> H2O + NADP(3-) + phenylacetaldehyde | peroxisome | - | KAH1720995.1 or KAH1715747.1 or KAH1720658.1 or KAH1717343.1 or KAH1716511.1 | -
Phenylacetaldehyde:NAD+ oxidoreductase (1.2.1.5|1.2.1.39) | H2O + NAD(1-) + phenylacetaldehyde -> 2 H+ + NADH(2-) + phenylacetate | peroxisome | - | KAH1720995.1 or KAH1715747.1 or KAH1720658.1 or KAH1717343.1 or KAH1716511.1 | -
pyruvate carboxy-lyase (acetaldehyde-forming) (4.1.1.1) | H+ + pyruvate -> acetaldehyde + CO2 | peroxisome | - | KAH1718675.1 or KAH1712787.1 or KAH1713188.1 | -
Acetaldehyde:NAD+ oxidoreductase (1.2.1.3|1.2.1.5) | acetaldehyde + H2O + NAD(1-) -> acetate + 2 H+ + NADH(2-) | peroxisome | - | KAH1720995.1 or KAH1715747.1 or KAH1720658.1 or KAH1717343.1 or KAH1716511.1 | -
long-chain-fatty-acid:CoA ligase (AMP-forming) (6.2.1.3) | (3Z)-octenoate + ATP(4-) + coenzyme A(4-) -> (3Z)-octenoyl-CoA + AMP(2-) + diphosphate(3-) | peroxisome | 6.2.1.3 | KAH1718592.1 or KAH1716528.1 | -
Delta3-Delta2-enoyl-CoA isomerase (5.3.3.8) | (3Z)-octenoyl-CoA <-> (2E)-octenoyl-CoA | peroxisome | 5.3.3.8 | KAH1733375.1 | -
long-chain-fatty-acid---CoA ligase (6.2.1.3) | arachidate + ATP(4-) + coenzyme A(4-) -> AMP(2-) + icosanoyl-CoA(4-) + diphosphate(3-) | peroxisome | 6.2.1.3 | KAH1718592.1 or KAH1716528.1 | -
long-chain-fatty-acid---CoA ligase (6.2.1.3) | ATP(4-) + coenzyme A(4-) + lignocerate -> AMP(2-) + diphosphate(3-) + tetracosanoyl-CoA | peroxisome | 6.2.1.3 | KAH1718592.1 or KAH1716528.1 | -
acyl-CoA desaturase (1.14.19.1) | 2 ferrocytochrome b5 + 2 H+ + dioxygen + stearoyl-CoA(4-) -> (9Z)-oleoyl-CoA + 2 ferricytochrome b5 + 2 H2O | peroxisome | - | KAH1726909.1 | -
acyl-CoA desaturase (1.14.19.1) | (9Z)-oleoyl-CoA + 2 ferrocytochrome b5 + 2 H+ + dioxygen -> (9Z,12Z)-linoleoyl-CoA + 2 ferricytochrome b5 + 2 H2O | peroxisome | - | KAH1726909.1 | -
acyl-CoA oxidase (1.3.3.6) | (9Z,12Z)-linoleoyl-CoA + dioxygen -> (2E,9Z,12Z)-linoleoyl-CoA + hydrogen peroxide + 2 H+ | peroxisome | 1.3.3.6 | KAH1715486.1 | -
enoyl-CoA hydratase (4.2.1.17|4.2.1.74) | (2E,9Z,12Z)-linoleoyl-CoA + H2O -> (R)-3-hydroxy-(9Z,12Z)-Linoleoyl-CoA | peroxisome | 4.2.1.17, 4.2.1.74, 1.1.1.35, 2.3.1.16 | KAH1716613.1 or KAH1732936.1 or KAH1720224.1 or KAH1727623.1 | -
3-hydroxyacyl-CoA dehydrogenase (1.1.1.35|1.1.1.211) | (R)-3-hydroxy-(9Z,12Z)-Linoleoyl-CoA + NAD(1-) -> 3-oxo-(9Z,12Z)-Linoleoyl-CoA + H+ + NADH(2-) | peroxisome | 1.1.1.35, 1.1.1.211, 2.3.1.16 | KAH1716613.1 or KAH1732936.1 or KAH1720224.1 or KAH1727623.1 | -
D-Aspartate:oxygen oxidoreductase (deaminating) (1.4.3.1|1.4.3.15) | D-aspartate zwitterion + H2O + dioxygen -> hydrogen peroxide + ammonium + oxaloacetate(2-) | peroxisome | 1.4.3.1, 1.4.3.15 | KAH1724243.1 | -
D-alanine:oxygen oxidoreductase (deaminating) (1.4.3.3|1.4.3.19) | D-alanine zwitterion + H2O + dioxygen -> hydrogen peroxide + ammonium + pyruvate | peroxisome | 1.4.3.3, 1.4.3.19 | KAH1714277.1 or KAH1724243.1 | -
protoporphyrinogen-IX:oxygen oxidoreductase (1.3.3.4) | 3 dioxygen + protoporphyrinogen(2-) -> 3 hydrogen peroxide + protoporphyrin(2-) | mitochondrion | 1.3.3.4 | KAH1713168.1 | -
protoheme ferro-lyase (protoporphyrin-forming) (4.99.1.1) | iron(2+) + protoporphyrin(2-) -> 2 H+ + ferroheme b | mitochondrion | 4.99.1.1 | - | -
Cytochrome c apocytochrome-c-lyase (4.4.1.17) | ferroheme b <-> ferrocytochrome c | mitochondrion | 4.4.1.17 | KAH1715286.1 | -
ferrocytochrome-c:hydrogen-peroxide oxidoreductase (1.11.1.5) | 2 ferrocytochrome c + hydrogen peroxide -> 2 ferricytochrome c + 2 H2O | mitochondrion | 1.11.1.5 | KAH1715981.1 | -
Complex III (7.1.1.8) | 2 ferricytochrome c + 4 H+ + ubiquinol-6 -> 2 ferrocytochrome c + 4 H+ + ubiquinone-6 | mitochondrion | 7.1.1.8, 1.10.2.2 | KAH1721357.1 | -
Complex IV - Ferrocytochrome-c:oxygen oxidoreductase (1.7.2.1|1.9.3.1) | 4 ferrocytochrome c + 8 H+ + dioxygen -> 4 ferricytochrome c + 2 H2O + 4 H+ | mitochondrion | 7.1.1.9, 1.9.3.1 | - | -
pyruvate:2-oxobutanoate acetaldehydetransferase (decarboxylating) (2.2.1.6) | 2-oxobutanoate + H+ + pyruvate -> (S)-2-acetyl-2-hydroxybutanoate + CO2 | mitochondrion | 2.2.1.6 | KAH1728391.1 | -
(1.1.1.86) | (S)-2-acetyl-2-hydroxybutanoate + H+ + NADPH(4-) -> (2R,3R)-2,3-dihydroxy-3-methylpentanoate + NADP(3-) | mitochondrion | 1.1.1.86 | KAH1732009.1 | -
(R)-2.3-Dihydroxy-3-methylpentanoate hydro-lyase (4.2.1.9) | (2R,3R)-2,3-dihydroxy-3-methylpentanoate -> (S)-3-methyl-2-oxopentanoate + H2O | mitochondrion | 4.2.1.9 | KAH1730632.1 | -
L-Isoleucine:2-oxoglutarate aminotransferase (2.6.1.42) | (S)-3-methyl-2-oxopentanoate + L-glutamate -> 2-oxoglutarate + L-isoleucine zwitterion | mitochondrion | 2.6.1.42 | KAH1718991.1 or KAH1714316.1 or KAH1718851.1 | -
2-Oxoglutarate dehydrogenase complex (1.2.4.2|1.8.1.4|2.3.1.40.5) | 2-oxoglutarate + coenzyme A(4-) + NAD(1-) -> CO2 + NADH(2-) + succinyl-CoA | mitochondrion | 1.2.4.2, 1.8.1.4, 2.3.1.61 | KAH1714644.1 | -
(S)-malate:NAD+ oxidoreductase (1.1.1.37|1.1.1.299) | (S)-malate + NAD(1-) <-> H+ + NADH(2-) + oxaloacetate(2-) | mitochondrion | 1.1.1.37, 1.1.1.299 | KAH1723328.1 or KAH1718383.1 | -
(1R.2S)-1-hydroxybutane-1.2.4-tricarboxylate:NAD+ oxidoreductase (decarboxylating);homoisocitrate:NAD+ oxidoreductase (decarboxylating) (1.1.1.87|1.1.1.286) | (-)-homoisocitrate(3-) + NAD(1-) <-> 2-oxoadipate(2-) + CO2 + NADH(2-) | mitochondrion | 1.1.1.87, 1.1.1.286 | KAH1724395.1 | -
(1.14.13.-) | 2-hexaprenyl-6-methoxy-3-methyl-1,4-benzoquinone + H+ + NADH(2-) + dioxygen -> 2-hexaprenyl-5-hydroxy-6-methoxy-3-methyl-1,4-benzoquinone + H2O + NAD(1-) | mitochondrion | 1.14.13.- | - | -
S-adenosyl-L-methionine:2-hexaprenyl-3-methyl-5-hydroxy-6-methoxy-1.4-benzoquinone 3-O-methyltransferase (2.1.1.64) | 2-hexaprenyl-5-hydroxy-6-methoxy-3-methyl-1,4-benzoquinone + S-adenosyl-L-methionine zwitterion -> S-adenosyl-L-homocysteine zwitterion + 2 H+ + ubiquinone-6 | mitochondrion | 2.1.1.64 | KAH1714514.1 | -
3-hydroxyacyl-CoA dehydrogenase (1.1.1.35|1.1.1.211) | (R)-3-hydroxy-decanoyl-CoA + NAD(1-) -> 3-oxo-decanoyl-CoA + H+ + NADH(2-) | mitochondrion | 1.1.1.35, 1.1.1.211, 2.3.1.16 | KAH1716613.1 or KAH1732936.1 or KAH1720224.1 or KAH1727623.1 | -
3-ketoacyl-CoA thiolase (2.3.1.16) | 3-oxo-decanoyl-CoA + coenzyme A(4-) -> acetyl-CoA(4-) + octanoyl-CoA(4-) | mitochondrion | 2.3.1.16 | KAH1716613.1 or KAH1732936.1 or KAH1720224.1 or KAH1727623.1 | -
acetyl-CoA:L-glutamate N-acetyltransferase (2.3.1.1) | acetyl-CoA(4-) + L-glutamate -> N-acetyl-L-glutamate(2-) + coenzyme A(4-) + H+ | mitochondrion | 2.3.1.1 | KAH1718749.1 | -
ATP:N-acetyl-L-glutamate 5-phosphotransferase (2.7.2.8) | N-acetyl-L-glutamate(2-) + ATP(4-) -> N-acetyl-L-glutamyl 5-phosphate + ADP(3-) | mitochondrion | 2.7.2.8 | KAH1732148.1 | -
N-acetyl-L-glutamate-5-semialdehyde:NADP+ 5-oxidoreductase (phosphrylating) (1.2.1.38) | N-acetyl-L-glutamyl 5-phosphate + 2 H+ + NADPH(4-) -> N-acetyl-L-glutamate 5-semialdehyde + NADP(3-) + phosphate | mitochondrion | 1.2.1.38 | KAH1732148.1 | -
N2-Acetyl-L-ornithine:2-oxoglutarate aminotransferase (2.6.1.11) | N-acetyl-L-glutamate 5-semialdehyde + L-glutamate -> N(2)-acetyl-L-ornithine zwitterion + 2-oxoglutarate + H+ | mitochondrion | 2.6.1.11 | KAH1725466.1 | -
N2-Acetyl-L-ornithine:L-glutamate N-acetyltransferase (2.3.1.35) | N(2)-acetyl-L-ornithine zwitterion + L-glutamate -> N-acetyl-L-glutamate(2-) + L-ornithinium(1+) | mitochondrion | 2.3.1.35 | KAH1726607.1 | -
L-ornithine ammonia-lyase (cyclizing L-proline-forming) (4.3.1.12) | L-ornithinium(1+) -> ammonium + L-proline zwitterion | mitochondrion | - | KAH1716725.1 | -
L-Aspartate:2-oxoglutarate aminotransferase (2.6.1.1) | L-glutamate + oxaloacetate(2-) <-> 2-oxoglutarate + L-aspartate | mitochondrion | 2.6.1.1 | KAH1720312.1 or KAH1712583.1 | -
4-aminobutanoate:2-oxoglutarate aminotransferase (2.6.1.19) | 4-aminobutanoate + 2-oxoglutarate + H+ -> L-glutamate + succinicate semialdehyde(1-) | mitochondrion | 2.6.1.19 | KAH1722128.1 | -
L-Valine:2-oxoglutarate aminotransferase (2.6.1.6|2.6.1.42) | 3-methyl-2-oxobutanoate + L-glutamate -> 2-oxoglutarate + L-valine zwitterion | mitochondrion | 2.6.1.6, 2.6.1.42 | KAH1718991.1 or KAH1714316.1 or KAH1718851.1 | -
L-Leucine:2-oxoglutarate aminotransferase (2.6.1.6|2.6.1.42|2.6.1.67) | 4-methyl-2-oxopentanoate + L-glutamate <-> 2-oxoglutarate + L-leucine zwitterion | mitochondrion | 2.6.1.6, 2.6.1.42, 2.6.1.67 | KAH1718991.1 or KAH1714316.1 or KAH1718851.1 | -
succinate-semialdehyde:NADP+ oxidoreductase (1.2.1.16|1.2.1.79) | H2O + NADP(3-) + succinicate semialdehyde(1-) -> 2 H+ + NADPH(4-) + succinate(2-) | mitochondrion | 1.2.1.16, 1.2.1.79 | KAH1729224.1 | -
(R)-2.3-dihydroxy-3-methylbutanoate:NADP+ oxidoreductase (isomerizing) (1.1.1.86|1.1.1.383) | (S)-2-acetolactate + NADPH(4-) -> (R)-2,3-dihydroxy-3-methylbutanoate + NADP(3-) | mitochondrion | 1.1.1.86, 1.1.1.383 | KAH1732009.1 | -
(R)-2.3-Dihydroxy-3-methylbutanoate hydro-lyase (4.2.1.9) | (R)-2,3-dihydroxy-3-methylbutanoate -> 3-methyl-2-oxobutanoate + H2O | mitochondrion | 4.2.1.9 | KAH1730632.1 | -
5.10-Methylenetetrahydrofolate:3-methyl-2-oxobutanoate hydroxymethyltransferase (2.1.2.11) | 3-methyl-2-oxobutanoate + H2O + (6R)-5,10-methylenetetrahydrofolate(2-) -> 2-dehydropantoate + (6S)-5,6,7,8-tetrahydrofolate | mitochondrion | 2.1.2.11 | KAH1716466.1 | -
glycine cleavage system (1.4.4.2|1.8.1.4|2.1.2.10) | glycine zwitterion + NAD(1-) + (6S)-5,6,7,8-tetrahydrofolate <-> CO2 + (6R)-5,10-methylenetetrahydrofolate(2-) + NADH(2-) + ammonium | mitochondrion | - | KAH1727116.1 | -
dihydrofolate:NAD+ oxidoreductase (1.5.1.3) | dihydrofolate(2-) + NAD(1-) <-> folate(2-) + H+ + NADH(2-) | mitochondrion | 1.5.1.3 | KAH1729909.1 | -
dihydrofolate:NADP+ oxidoreductase (1.5.1.3) | folate(2-) + H+ + NADPH(4-) -> dihydrofolate(2-) + NADP(3-) | mitochondrion | 1.5.1.3 | KAH1729909.1 | -
5.6.7.8-tetrahydrofolate:NADP+ oxidoreductase (1.5.1.3) | dihydrofolate(2-) + H+ + NADPH(4-) -> NADP(3-) + (6S)-5,6,7,8-tetrahydrofolate | mitochondrion | 1.5.1.3 | KAH1729909.1 | -
5.6.7.8-tetrahydrofolate:NAD+ oxidoreductase (1.5.1.3) | NAD(1-) + (6S)-5,6,7,8-tetrahydrofolate <-> dihydrofolate(2-) + H+ + NADH(2-) | mitochondrion | - | KAH1729909.1 | -
NADH:ubiquinone oxidoreductase (1.6.5.2|1.6.5.9|1.6.5.11 ) | H+ + NADH(2-) + ubiquinone-6 -> NAD(1-) + ubiquinol-6 | mitochondrion | 1.6.5.2, 1.6.5.9, 1.6.5.11 | KAH1715064.1 | -
3-hydroxyacyl-CoA dehydrogenase (1.1.1.35|1.1.1.211) | (R)-3-hydroxy-lauroyl-CoA + NAD(1-) -> 3-oxo-lauroyl-CoA + H+ + NADH(2-) | mitochondrion | 1.1.1.35, 1.1.1.211, 2.3.1.16 | KAH1716613.1 or KAH1732936.1 or KAH1720224.1 or KAH1727623.1 | -
3-ketoacyl-CoA thiolase (2.3.1.16) | 3-oxo-lauroyl-CoA + coenzyme A(4-) -> acetyl-CoA(4-) + decanoyl-CoA | mitochondrion | 2.3.1.16 | KAH1716613.1 or KAH1732936.1 or KAH1720224.1 or KAH1727623.1 | -
Acetyl-CoA:carnitine O-acetyltransferase (2.3.1.7) | acetyl-CoA(4-) + L-carnitine <-> O-acetyl-L-carnitine + coenzyme A(4-) | mitochondrion | 2.3.1.7 | KAH1716077.1 | -
pyruvate:NAD+ 2-oxidoreductase (CoA-acetylating) (1.2.4.1|1.8.1.4|2.3.1.12) | coenzyme A(4-) + NAD(1-) + pyruvate -> acetyl-CoA(4-) + CO2 + NADH(2-) | mitochondrion | 1.2.4.1, 1.8.1.4, 2.3.1.12 | KAH1713421.1 or KAH1724171.1 | -
acetyl-CoA:oxaloacetate C-acetyltransferase (thioester-hydrolysing) (2.3.3.1|2.3.3.3|2.3.3.16) | acetyl-CoA(4-) + H2O + oxaloacetate(2-) -> citrate(3-) + coenzyme A(4-) + H+ | mitochondrion | 2.3.3.1, 2.3.3.3, 2.3.3.16 | KAH1714565.1 or KAH1733418.1 or KAH1713364.1 | -
citrate hydro-lyase (cis-aconitate-forming) (4.2.1.3) | citrate(3-) -> cis-aconitate(3-) + H2O | mitochondrion | 4.2.1.3 | KAH1733737.1 | -
isocitrate hydro-lyase (cis-aconitate-forming) (4.2.1.3) | cis-aconitate(3-) + H2O <-> isocitric acid | mitochondrion | 4.2.1.3 | KAH1733737.1 | -
isocitrate:NAD+ oxidoreductase (decarboxylating) (1.1.1.41|1.1.1.286) | isocitric acid + NAD(1-) -> 2-oxoglutarate + CO2 + NADH(2-) | mitochondrion | 1.1.1.41, 1.1.1.286 | KAH1714235.1 or KAH1727609.1 | -
D-Mannitol:NAD+ 2-oxidoreductase (1.1.1.67) | D-mannitol + NAD(1-) <-> D-fructose + H+ + NADH(2-) | mitochondrion | - | KAH1722954.1 | -
D-Mannitol:NAD+ 2-oxidoreductase (1.1.1.11|1.1.1.67) | D-fructose + H+ + NADPH(4-) -> D-mannitol + NADP(3-) | mitochondrion | - | KAH1722954.1 | -
NADH:ferricytochrome-b5 oxidoreductase (1.6.2.2) | 2 ferricytochrome b5 + NADH(2-) <-> 2 ferrocytochrome b5 + H+ + NAD(1-) | mitochondrion | - | KAH1719699.1 or KAH1723630.1 | -
acyl-CoA desaturase (1.14.19.1) | 2 ferrocytochrome b5 + 2 H+ + dioxygen + palmitoyl-CoA(4-) -> (9Z)-palmitoleoyl-CoA + 2 ferricytochrome b5 + 2 H2O | mitochondrion | - | KAH1726909.1 | -
long-chain acyl-CoA dehydrogenase (1.3.8.8|1.3.8.7|1.3.8.9) | (9Z)-palmitoleoyl-CoA + FAD(3-) -> (2E,9Z)-hexadecadienoyl-CoA + FADH2(2-) + H+ | mitochondrion | 1.3.8.8, 1.3.8.7, 1.3.8.9 | KAH1722109.1 | -
enoyl-CoA hydratase (4.2.1.17|4.2.1.74) | (2E,9Z)-hexadecadienoyl-CoA + H2O -> (R)-3-hydroxy-(9Z)-hexadecenoyl-CoA | mitochondrion | 4.2.1.17, 4.2.1.74, 1.1.1.35, 2.3.1.16 | KAH1716613.1 or KAH1732936.1 or KAH1720224.1 or KAH1727623.1 | -
3-hydroxyacyl-CoA dehydrogenase (1.1.1.35|1.1.1.211) | (R)-3-hydroxy-(9Z)-hexadecenoyl-CoA + NAD(1-) -> 3-oxo-(9Z)-palmitoleoyl-CoA + H+ + NADH(2-) | mitochondrion | 1.1.1.35, 1.1.1.211, 2.3.1.16 | KAH1716613.1 or KAH1732936.1 or KAH1720224.1 or KAH1727623.1 | -
3-ketoacyl-CoA thiolase (2.3.1.16) | 3-oxo-(9Z)-palmitoleoyl-CoA + coenzyme A(4-) + 2 H+ -> (7Z)-tetradecenoyl-CoA + acetyl-CoA(4-) | mitochondrion | 2.3.1.16 | KAH1716613.1 or KAH1732936.1 or KAH1720224.1 or KAH1727623.1 | -
long-chain acyl-CoA dehydrogenase (1.3.8.8|1.3.8.7|1.3.8.9) | (7Z)-tetradecenoyl-CoA + FAD(3-) -> (2E,7Z)-tetradecadienoyl-CoA + FADH2(2-) + H+ | mitochondrion | 1.3.8.8, 1.3.8.7, 1.3.8.9 | KAH1722109.1 | -
enoyl-CoA hydratase (4.2.1.17|4.2.1.74) | (2E,7Z)-tetradecadienoyl-CoA + H2O -> (R)-3-hydroxy-(7Z)-tetradecenoyl-CoA | mitochondrion | 4.2.1.17, 4.2.1.74, 1.1.1.35, 2.3.1.16 | KAH1716613.1 or KAH1732936.1 or KAH1720224.1 or KAH1727623.1 | -
3-hydroxyacyl-CoA dehydrogenase (1.1.1.35|1.1.1.211) | (R)-3-hydroxy-(7Z)-tetradecenoyl-CoA + NAD(1-) -> 3-oxo-(7Z)-tetradecenoyl-CoA + H+ + NADH(2-) | mitochondrion | 1.1.1.35, 1.1.1.211, 2.3.1.16 | KAH1716613.1 or KAH1732936.1 or KAH1720224.1 or KAH1727623.1 | -
3-ketoacyl-CoA thiolase (2.3.1.16) | 3-oxo-(7Z)-tetradecenoyl-CoA + coenzyme A(4-) -> (5Z)-dodecenoyl-CoA + acetyl-CoA(4-) | mitochondrion | 2.3.1.16 | KAH1716613.1 or KAH1732936.1 or KAH1720224.1 or KAH1727623.1 | -
medium-chain acyl-CoA dehydrogenase (1.3.8.8|1.3.8.7) | (5Z)-dodecenoyl-CoA + FAD(3-) -> (2E,5Z)-dodecadienoyl-CoA + FADH2(2-) + H+ | mitochondrion | 1.3.8.8, 1.3.8.7 | KAH1722109.1 | -
enoyl-CoA hydratase (4.2.1.17|4.2.1.74) | (2E,5Z)-dodecadienoyl-CoA + H2O -> (R)-3-hydroxy-(5Z)-dodecenoyl-CoA | mitochondrion | 4.2.1.17, 4.2.1.74, 1.1.1.35, 2.3.1.16 | KAH1716613.1 or KAH1732936.1 or KAH1720224.1 or KAH1727623.1 | -
3-hydroxyacyl-CoA dehydrogenase (1.1.1.35|1.1.1.211) | (R)-3-hydroxy-(5Z)-dodecenoyl-CoA + NAD(1-) -> 3-oxo-(5Z)-dodecenoyl-CoA + H+ + NADH(2-) | mitochondrion | 1.1.1.35, 1.1.1.211, 2.3.1.16 | KAH1716613.1 or KAH1732936.1 or KAH1720224.1 or KAH1727623.1 | -
3-ketoacyl-CoA thiolase (2.3.1.16) | 3-oxo-(5Z)-dodecenoyl-CoA + coenzyme A(4-) -> (3Z)-decenoyl-CoA + acetyl-CoA(4-) | mitochondrion | 2.3.1.16 | KAH1716613.1 or KAH1732936.1 or KAH1720224.1 or KAH1727623.1 | -
Delta3-Delta2-enoyl-CoA isomerase (5.3.3.8) | (3Z)-decenoyl-CoA <-> (2E)-decenoyl-CoA | mitochondrion | 5.3.3.8 | KAH1733375.1 | -
enoyl-CoA hydratase (4.2.1.17|4.2.1.74) | (2E)-decenoyl-CoA + H2O -> (R)-3-hydroxy-decanoyl-CoA | mitochondrion | 4.2.1.17, 4.2.1.74, 1.1.1.35, 2.3.1.16 | KAH1716613.1 or KAH1732936.1 or KAH1720224.1 or KAH1727623.1 | -
3-ketoacyl-CoA thiolase (2.3.1.16) | 3-oxo-(4E)-undecenoyl-CoA + coenzyme A(4-) <-> (2E)-nonenoyl-CoA + acetyl-CoA(4-) + 2 H+ | mitochondrion | 2.3.1.16 | KAH1716613.1 or KAH1732936.1 or KAH1720224.1 or KAH1727623.1 | -
enoyl-CoA hydratase (4.2.1.17|4.2.1.74) | (2E)-nonenoyl-CoA + H2O -> (R)-3-hydroxy-nonanoyl-CoA | mitochondrion | 4.2.1.17, 4.2.1.74, 1.1.1.35, 2.3.1.16 | KAH1716613.1 or KAH1732936.1 or KAH1720224.1 or KAH1727623.1 | -
3-hydroxyacyl-CoA dehydrogenase (1.1.1.35|1.1.1.211) | (R)-3-hydroxy-nonanoyl-CoA + NAD(1-) -> 3-oxo-nonanoyl-CoA + H+ + NADH(2-) | mitochondrion | 1.1.1.35, 1.1.1.211, 2.3.1.16 | KAH1716613.1 or KAH1732936.1 or KAH1720224.1 or KAH1727623.1 | -
3-ketoacyl-CoA thiolase (2.3.1.16) | 3-oxo-nonanoyl-CoA + coenzyme A(4-) -> acetyl-CoA(4-) + heptanoyl-CoA | mitochondrion | 2.3.1.16 | KAH1716613.1 or KAH1732936.1 or KAH1720224.1 or KAH1727623.1 | -
medium-chain acyl-CoA dehydrogenase (1.3.8.7|1.3.8.8) | FAD(3-) + heptanoyl-CoA -> (2E)-heptenoyl-CoA + FADH2(2-) + H+ | mitochondrion | 1.3.8.7, 1.3.8.8 | KAH1722109.1 | -
enoyl-CoA hydratase (4.2.1.17|4.2.1.74) | (2E)-heptenoyl-CoA + H2O + 2 H+ -> (R)-3-hydroxy-heptanoyl-CoA | mitochondrion | 4.2.1.17, 4.2.1.74, 1.1.1.35, 2.3.1.16 | KAH1716613.1 or KAH1732936.1 or KAH1720224.1 or KAH1727623.1 | -
3-hydroxyacyl-CoA dehydrogenase (1.1.1.35|1.1.1.211) | (R)-3-hydroxy-heptanoyl-CoA + NAD(1-) -> 3-oxo-heptanoyl-CoA + H+ + NADH(2-) | mitochondrion | 1.1.1.35, 1.1.1.211, 2.3.1.16 | KAH1716613.1 or KAH1732936.1 or KAH1720224.1 or KAH1727623.1 | -
3-ketoacyl-CoA thiolase (2.3.1.16) | 3-oxo-heptanoyl-CoA + coenzyme A(4-) -> acetyl-CoA(4-) + pentanoyl-CoA(4-) | mitochondrion | 2.3.1.16 | KAH1716613.1 or KAH1732936.1 or KAH1720224.1 or KAH1727623.1 | -
short-chain acyl-CoA dehydrogenase (1.3.8.1) | FAD(3-) + H+ + pentanoyl-CoA(4-) -> (2E)-pentenoyl-CoA + FADH2(2-) | mitochondrion | 1.3.8.1 | - | -
enoyl-CoA hydratase (4.2.1.17|4.2.1.74) | (2E)-pentenoyl-CoA + H2O -> (R)-3-hydroxy-pentanoyl-CoA | mitochondrion | 4.2.1.17, 4.2.1.74, 1.1.1.35, 2.3.1.16 | KAH1716613.1 or KAH1732936.1 or KAH1720224.1 or KAH1727623.1 | -
3-hydroxyacyl-CoA dehydrogenase (1.1.1.35|1.1.1.211) | (R)-3-hydroxy-pentanoyl-CoA + NAD(1-) -> 3-oxo-pentanoyl-CoA + H+ + NADH(2-) | mitochondrion | 1.1.1.35, 1.1.1.211, 2.3.1.16 | KAH1716613.1 or KAH1732936.1 or KAH1720224.1 or KAH1727623.1 | -
3-ketoacyl-CoA thiolase (2.3.1.16) | 3-oxo-pentanoyl-CoA + coenzyme A(4-) -> acetyl-CoA(4-) + propionyl-CoA(4-) | mitochondrion | 2.3.1.16 | KAH1716613.1 or KAH1732936.1 or KAH1720224.1 or KAH1727623.1 | -
(2.3.1.7) | coenzyme A(4-) + O-propanoylcarnitine <-> L-carnitine + propionyl-CoA(4-) | mitochondrion | 2.3.1.7 | KAH1716077.1 | -
Electron-transferring-flavoprotein:ubiquinone oxidoreductase (1.5.5.1) | FADH2(2-) + ubiquinone-6 <-> FAD(3-) + H+ + ubiquinol-6 | mitochondrion | 1.5.5.1 | KAH1728369.1 | -
decanoyl-CoA:electron-transfer flavoprotein 2.3-oxidoreductase (1.3.8.7|1.3.8.8) | decanoyl-CoA + FAD(3-) + H+ -> (2E)-decenoyl-CoA + FADH2(2-) | mitochondrion | 1.3.8.7, 1.3.8.8 | KAH1722109.1 | -
lauroyl-CoA:electron-transfer flavoprotein 2.3-oxidoreductase (1.3.8.7|1.3.8.8) | dodecanoyl-CoA + FAD(3-) -> (2E)-dodecenoyl-CoA + FADH2(2-) + H+ | mitochondrion | 1.3.8.7, 1.3.8.8 | KAH1722109.1 | -
enoyl-CoA hydratase (4.2.1.17|4.2.1.74) | (2E)-dodecenoyl-CoA + H2O + 2 H+ -> (R)-3-hydroxy-lauroyl-CoA | mitochondrion | 4.2.1.17, 4.2.1.74, 1.1.1.35, 2.3.1.16 | KAH1716613.1 or KAH1732936.1 or KAH1720224.1 or KAH1727623.1 | -
palmitoyl-CoA:electron-transfer flavoprotein 2.3-oxidoreductase (1.3.8.7|1.3.8.8|1.3.8.9) | FAD(3-) + H+ + palmitoyl-CoA(4-) -> (2E)-hexadecenoyl-CoA + FADH2(2-) | mitochondrion | 1.3.8.7, 1.3.8.8, 1.3.8.9 | KAH1722109.1 | -
enoyl-CoA hydratase (4.2.1.17|4.2.1.74) | (2E)-hexadecenoyl-CoA + H2O -> (R)-3-hydroxy-palmitoyl-CoA | mitochondrion | 4.2.1.17, 4.2.1.74, 1.1.1.35, 2.3.1.16 | KAH1716613.1 or KAH1732936.1 or KAH1720224.1 or KAH1727623.1 | -
3-hydroxyacyl-CoA dehydrogenase (1.1.1.35|1.1.1.211) | (R)-3-hydroxy-palmitoyl-CoA + NAD(1-) -> 3-oxo-palmitoyl-CoA + H+ + NADH(2-) | mitochondrion | 1.1.1.35, 1.1.1.211, 2.3.1.16 | KAH1716613.1 or KAH1732936.1 or KAH1720224.1 or KAH1727623.1 | -
3-ketoacyl-CoA thiolase (2.3.1.16) | 3-oxo-palmitoyl-CoA + coenzyme A(4-) -> acetyl-CoA(4-) + myristoyl-CoA(4-) | mitochondrion | 2.3.1.16 | KAH1716613.1 or KAH1732936.1 or KAH1720224.1 or KAH1727623.1 | -
long-chain acyl-CoA dehydrogenase (1.3.8.8|1.3.8.7) | FAD(3-) + H+ + myristoyl-CoA(4-) -> (2E)-tetradecenoyl-CoA + FADH2(2-) | mitochondrion | 1.3.8.8, 1.3.8.7 | KAH1722109.1 | -
enoyl-CoA hydratase (4.2.1.17|4.2.1.74) | (2E)-tetradecenoyl-CoA + H2O -> (S)-3-hydroxytetradecanoyl-CoA | mitochondrion | 4.2.1.17, 4.2.1.74, 1.1.1.35, 2.3.1.16 | KAH1716613.1 or KAH1732936.1 or KAH1720224.1 or KAH1727623.1 | -
3-hydroxyacyl-CoA dehydrogenase (1.1.1.35|1.1.1.211) | (S)-3-hydroxytetradecanoyl-CoA + NAD(1-) -> 3-oxo-tetradecanoyl-CoA + H+ + NADH(2-) | mitochondrion | 1.1.1.35, 1.1.1.211, 2.3.1.16 | KAH1716613.1 or KAH1732936.1 or KAH1720224.1 or KAH1727623.1 | -
3-ketoacyl-CoA thiolase (2.3.1.16) | 3-oxo-tetradecanoyl-CoA + coenzyme A(4-) + 2 H+ -> acetyl-CoA(4-) + dodecanoyl-CoA | mitochondrion | 2.3.1.16 | KAH1716613.1 or KAH1732936.1 or KAH1720224.1 or KAH1727623.1 | -
medium-chain acyl-CoA dehydrogenase (1.3.8.8|1.3.8.7) | (5Z)-octenoyl-CoA + FAD(3-) + H+ -> (2E,5Z)-octadienoyl-CoA + FADH2(2-) | mitochondrion | 1.3.8.8, 1.3.8.7 | KAH1722109.1 | -
enoyl-CoA hydratase (4.2.1.17|4.2.1.74) | (2E,5Z)-octadienoyl-CoA + H2O + 2 H+ -> (R)-3-hydroxy-(5Z)-octenoyl-CoA | mitochondrion | 4.2.1.17, 4.2.1.74, 1.1.1.35, 2.3.1.16 | KAH1716613.1 or KAH1732936.1 or KAH1720224.1 or KAH1727623.1 | -
3-hydroxyacyl-CoA dehydrogenase (1.1.1.35|1.1.1.211) | (R)-3-hydroxy-(5Z)-octenoyl-CoA + NAD(1-) -> 3-oxo-(5Z)-octenoyl-CoA + 3 H+ + NADH(2-) | mitochondrion | 1.1.1.35, 1.1.1.211, 2.3.1.16 | KAH1716613.1 or KAH1732936.1 or KAH1720224.1 or KAH1727623.1 | -
3-ketoacyl-CoA thiolase (2.3.1.16) | 3-oxo-(5Z)-octenoyl-CoA + coenzyme A(4-) -> (3Z)-hexenoyl-CoA + acetyl-CoA(4-) | mitochondrion | 2.3.1.16 | KAH1716613.1 or KAH1732936.1 or KAH1720224.1 or KAH1727623.1 | -
Delta3-Delta2-enoyl-CoA isomerase (5.3.3.8) | (3Z)-hexenoyl-CoA <-> (2E)-hexenoyl-CoA | mitochondrion | 5.3.3.8 | KAH1733375.1 | -
enoyl-CoA hydratase (4.2.1.17|4.2.1.74) | (2E)-hexenoyl-CoA + H2O -> (R)-3-hydroxy-hexanoyl-CoA | mitochondrion | 4.2.1.17, 4.2.1.74, 1.1.1.35, 2.3.1.16 | KAH1716613.1 or KAH1732936.1 or KAH1720224.1 or KAH1727623.1 | -
3-hydroxyacyl-CoA dehydrogenase (1.1.1.35|1.1.1.211) | (R)-3-hydroxy-hexanoyl-CoA + NAD(1-) -> 3-oxo-hexanoyl-CoA + H+ + NADH(2-) | mitochondrion | 1.1.1.35, 1.1.1.211, 2.3.1.16 | KAH1716613.1 or KAH1732936.1 or KAH1720224.1 or KAH1727623.1 | -
3-ketoacyl-CoA thiolase (2.3.1.16) | 3-oxo-hexanoyl-CoA + coenzyme A(4-) -> acetyl-CoA(4-) + butyryl-CoA(4-) | mitochondrion | 2.3.1.16 | KAH1716613.1 or KAH1732936.1 or KAH1720224.1 or KAH1727623.1 | -
acyl-CoA hydrolase (3.1.2.2|3.1.2.20) | butyryl-CoA(4-) + H2O -> butyrate + coenzyme A(4-) + H+ | mitochondrion | 3.1.2.2, 3.1.2.20 | KAH1728561.1 | -
3-ketoacyl-CoA thiolase (2.3.1.16) | 3-oxo-(9Z,12Z,15Z)-alpha-Linolenoyl-CoA + coenzyme A(4-) -> (7Z,10Z,13Z)-hexadecatrienoyl-CoA + acetyl-CoA(4-) | mitochondrion | 2.3.1.16 | KAH1716613.1 or KAH1732936.1 or KAH1720224.1 or KAH1727623.1 | -
long-chain acyl-CoA dehydrogenase (1.3.8.8|1.3.8.7|1.3.8.9) | (7Z,10Z,13Z)-hexadecatrienoyl-CoA + FAD(3-) -> (2E,7Z,10Z,13Z)-hexadecatetraenoyl-CoA + FADH2(2-) + H+ | mitochondrion | 1.3.8.8, 1.3.8.7, 1.3.8.9 | KAH1722109.1 | -
enoyl-CoA hydratase (4.2.1.17|4.2.1.74) | (2E,7Z,10Z,13Z)-hexadecatetraenoyl-CoA + H2O -> (R)-3-hydroxy-(7Z,10Z,13Z)-hexadecatrienoyl-CoA | mitochondrion | 4.2.1.17, 4.2.1.74, 1.1.1.35, 2.3.1.16 | KAH1716613.1 or KAH1732936.1 or KAH1720224.1 or KAH1727623.1 | -
3-hydroxyacyl-CoA dehydrogenase (1.1.1.35|1.1.1.211) | (R)-3-hydroxy-(7Z,10Z,13Z)-hexadecatrienoyl-CoA + NAD(1-) -> 3-oxo-(7Z,10Z,13Z)-hexadecatrienoyl-CoA + H+ + NADH(2-) | mitochondrion | 1.1.1.35, 1.1.1.211, 2.3.1.16 | KAH1716613.1 or KAH1732936.1 or KAH1720224.1 or KAH1727623.1 | -
3-ketoacyl-CoA thiolase (2.3.1.16) | 3-oxo-(7Z,10Z,13Z)-hexadecatrienoyl-CoA + coenzyme A(4-) -> (5Z,8Z,11Z)-tetradecatrienoyl-CoA + acetyl-CoA(4-) | mitochondrion | 2.3.1.16 | KAH1716613.1 or KAH1732936.1 or KAH1720224.1 or KAH1727623.1 | -
long-chain acyl-CoA dehydrogenase (1.3.8.8|1.3.8.7|1.3.8.9) | (5Z,8Z,11Z)-tetradecatrienoyl-CoA + FAD(3-) -> (2E,5Z,8Z,11Z)-tetradecatetraenoyl-CoA + FADH2(2-) + H+ | mitochondrion | 1.3.8.8, 1.3.8.7, 1.3.8.9 | KAH1722109.1 | -
enoyl-CoA hydratase (4.2.1.17|4.2.1.74) | (2E,5Z,8Z,11Z)-tetradecatetraenoyl-CoA + H2O -> (R)-3-hydroxy-(5Z,8Z,11Z)-tetradecatrienoyl-CoA | mitochondrion | 4.2.1.17, 4.2.1.74, 1.1.1.35, 2.3.1.16 | KAH1716613.1 or KAH1732936.1 or KAH1720224.1 or KAH1727623.1 | -
3-hydroxyacyl-CoA dehydrogenase (1.1.1.35|1.1.1.211) | (R)-3-hydroxy-(5Z,8Z,11Z)-tetradecatrienoyl-CoA + NAD(1-) -> 3-oxo-(5Z,8Z,11Z)-tetradecatrienoyl-CoA + NADH(2-) | mitochondrion | 1.1.1.35, 1.1.1.211, 2.3.1.16 | KAH1716613.1 or KAH1732936.1 or KAH1720224.1 or KAH1727623.1 | -
3-ketoacyl-CoA thiolase (2.3.1.16) | 3-oxo-(5Z,8Z,11Z)-tetradecatrienoyl-CoA + coenzyme A(4-) -> (3Z,6Z,9Z)-dodecatrienoyl-CoA + acetyl-CoA(4-) | mitochondrion | 2.3.1.16 | KAH1716613.1 or KAH1732936.1 or KAH1720224.1 or KAH1727623.1 | -
Delta3-Delta2-enoyl-CoA isomerase (5.3.3.8) | (3Z,6Z,9Z)-dodecatrienoyl-CoA <-> (2E,6Z,9Z)-dodecatrienoyl-CoA | mitochondrion | 5.3.3.8 | KAH1733375.1 | -
enoyl-CoA hydratase (4.2.1.17|4.2.1.74) | (2E,6Z,9Z)-dodecatrienoyl-CoA + H2O -> (R)-3-hydroxy-(6Z,9Z)-dodecadienoyl-CoA | mitochondrion | 4.2.1.17, 4.2.1.74, 1.1.1.35, 2.3.1.16 | KAH1716613.1 or KAH1732936.1 or KAH1720224.1 or KAH1727623.1 | -
3-hydroxyacyl-CoA dehydrogenase (1.1.1.35|1.1.1.211) | (R)-3-hydroxy-(6Z,9Z)-dodecadienoyl-CoA + H+ + NAD(1-) -> 3-oxo-(6Z,9Z)-dodecadienoyl-CoA + NADH(2-) | mitochondrion | 1.1.1.35, 1.1.1.211, 2.3.1.16 | KAH1716613.1 or KAH1732936.1 or KAH1720224.1 or KAH1727623.1 | -
3-ketoacyl-CoA thiolase (2.3.1.16) | 3-oxo-(6Z,9Z)-dodecadienoyl-CoA + coenzyme A(4-) -> (4Z,7Z)-decadienoyl-CoA + acetyl-CoA(4-) | mitochondrion | 2.3.1.16 | KAH1716613.1 or KAH1732936.1 or KAH1720224.1 or KAH1727623.1 | -
medium-chain acyl-CoA dehydrogenase (1.3.8.8|1.3.8.7|1.3.8.9) | (4Z,7Z)-decadienoyl-CoA + FAD(3-) -> (2E,4Z,7Z)-decatrienoyl-CoA + FADH2(2-) + H+ | mitochondrion | 1.3.8.8, 1.3.8.7, 1.3.8.9 | KAH1722109.1 | -
2.4-dienoyl-CoA reductase (NADPH) (1.3.1.34) | (2E,4Z,7Z)-decatrienoyl-CoA + H+ + NADPH(4-) -> (3E,7Z)-decadienoyl-CoA + NADP(3-) | mitochondrion | 1.3.1.34 | KAH1729070.1 | -
Delta3-Delta2-enoyl-CoA isomerase (5.3.3.8) | (3E,7Z)-decadienoyl-CoA <-> (2E,7Z)-decadienoyl-CoA | mitochondrion | 5.3.3.8 | KAH1733375.1 | -
enoyl-CoA hydratase (4.2.1.17|4.2.1.74) | (2E,7Z)-decadienoyl-CoA + H2O -> (R)-3-hydroxy-(7Z)-decenoyl-CoA | mitochondrion | 4.2.1.17, 4.2.1.74, 1.1.1.35, 2.3.1.16 | KAH1716613.1 or KAH1732936.1 or KAH1720224.1 or KAH1727623.1 | -
3-hydroxyacyl-CoA dehydrogenase (1.1.1.35|1.1.1.211) | (R)-3-hydroxy-(7Z)-decenoyl-CoA + NAD(1-) -> 3-oxo-(7Z)-decenoyl-CoA + H+ + NADH(2-) | mitochondrion | 1.1.1.35, 1.1.1.211, 2.3.1.16 | KAH1716613.1 or KAH1732936.1 or KAH1720224.1 or KAH1727623.1 | -
3-ketoacyl-CoA thiolase (2.3.1.16) | 3-oxo-(7Z)-decenoyl-CoA + coenzyme A(4-) -> (5Z)-octenoyl-CoA + acetyl-CoA(4-) + 2 H+ | mitochondrion | 2.3.1.16 | KAH1716613.1 or KAH1732936.1 or KAH1720224.1 or KAH1727623.1 | -
3-ketoacyl-CoA thiolase (2.3.1.16) | 3-oxo-octanoyl-CoA + coenzyme A(4-) -> acetyl-CoA(4-) + hexanoyl-CoA(4-) | mitochondrion | 2.3.1.16 | KAH1716613.1 or KAH1732936.1 or KAH1720224.1 or KAH1727623.1 | -